One subsystem of AGORA 1.03 Bifidobacterium thermacidophilum subsp. thermacidophilum DSM 15837, a genome-scale metabolic model of Bifidobacterium thermacidophilum subsp. thermacidophilum DSM 15837: 9 reactions and 6 genes.

- D-Fructose 1-phosphate ⇌ Dihydroxyacetone phosphate + D-Glyceraldehyde in the cytosol. D-Fructose 1-Phosphate D-Glyceraldehyde-3-Phosphate-Lyase (EC 4.1.2.13), encoded by g.239981.CDS.1678.
- L-Rhamnulose 1-phosphate ⇌ Dihydroxyacetone phosphate + (S)-lactaldehyde in the cytosol. Rhamnulose-1-phosphate aldolase (EC 4.1.2.19), encoded by g.239981.CDS.307.
- ATP + D-Glyceraldehyde → ADP + Glyceraldehyde 3-phosphate + proton in the cytosol. Triokinase (EC 2.7.1.28), encoded by g.239981.CDS.1572.
- ATP + D-Mannose → ADP + proton + D-Mannose 6-phosphate in the cytosol. Hexokinase (D-Mannose:ATP) (EC 2.7.1.1, 2.7.1.7), no gene assigned.
- D-Mannose 6-phosphate ⇌ D-Fructose 6-phosphate in the cytosol. Mannose-6-Phosphate Isomerase (EC 5.3.1.8), encoded by g.239981.CDS.643.
- D-Fructose 6-phosphate + hydrogenphosphate → Acetyl phosphate + D-Erythrose 4-phosphate + Water in the cytosol. D-Fructose-6-phosphate D-erythrose-4-phosphate-lyase, encoded by g.239981.CDS.307.
- GDP + proton + D-Mannose 1-phosphate → GDP-alpha-D-mannose(2-) + hydrogenphosphate in the cytosol. Mannose-1-Phosphate Guanylyltransferase (GDP) (EC 2.7.7.22), encoded by g.239981.CDS.1844 or g.239981.CDS.1844.
- D-glucose ⇌ D-Fructose in the cytosol. xylose isomerase (EC 5.3.1.5), encoded by g.239981.CDS.1466.
- ATP + D-Fructose → ADP + D-Fructose 6-phosphate + proton in the cytosol. Hexokinase (D-Fructose:ATP) (EC 2.7.1.1, 2.7.1.4), no gene assigned.

Genes: g.239981.CDS.307, g.239981.CDS.1678, g.239981.CDS.1844, g.239981.CDS.643, g.239981.CDS.1572, g.239981.CDS.1466

Subsystem: Fructose and mannose metabolism